Cardiolipin Biosynthesis CL(16:0/18:1(11Z)/18:1(11Z)/18:1(9Z)) (SMP0077364, PW078380)

Organism: Bos taurus
Category: Metabolite Pathway / Metabolic
Propagated by homology from SMP0027167

Summary:
Cardiolipin (CL) is an important component of the inner mitochondrial membrane where it constitutes about 20% of the total lipid composition. It is essential for the optimal function of numerous enzymes that are involved in mitochondrial energy metabolism. (Wikipedia) Cardiolipin biosynthesis occurs mainly in the mitochondria, but there also exists an alternative synthesis route for CDP-diacylglycerol that takes place in the endoplasmic reticulum. This second route may supplement this pathway. All membrane-localized enzymes are coloured dark green in the image. First, dihydroxyacetone phosphate (or glycerone phosphate) from glycolysis is used by the cytosolic enzyme glycerol-3-phosphate dehydrogenase [NAD(+)] to synthesize sn-glycerol 3-phosphate. Second, the mitochondrial outer membrane enzyme glycerol-3-phosphate acyltransferase esterifies an acyl-group to the sn-1 position of sn-glycerol 3-phosphate to form 1-acyl-sn-glycerol 3-phosphate (lysophosphatidic acid or LPA). Third, the enzyme 1-acyl-sn-glycerol-3-phosphate acyltransferase converts LPA into phosphatidic acid (PA or 1,2-diacyl-sn-glycerol 3-phosphate) by esterifying an acyl-group to the sn-2 position of the glycerol backbone. PA is then transferred to the inner mitochondrial membrane to continue cardiolipin synthesis. Fourth, magnesium-dependent phosphatidate cytidylyltransferase catalyzes the conversion of PA into CDP-diacylglycerol. Fifth, CDP-diacylglycerol--glycerol-3-phosphate 3-phosphatidyltransferase synthesizes phosphatidylglycerophosphate (PGP). Sixth, phosphatidylglycerophosphatase and protein-tyrosine phosphatase dephosphorylates PGP to form phosphatidylglycerol (PG). Last, cardiolipin synthase catalyzes the synthesis of cardiolipin by transferring a phosphatidyl group from a second CDP-diacylglycerol to PG. It requires a divalent metal cation cofactor.

Reactions and transport:
1. NADH + Dihydroxyacetone phosphate + Hydrogen Ion => NAD + Glycerol 3-phosphate; enzyme: Glycerol-3-phosphate dehydrogenase [NAD(+)], cytoplasmic (GPD1)
2. Palmityl-CoA + Glycerol 3-phosphate => Coenzyme A + LPA(16:0/0:0); enzyme: Dihydroxyacetone phosphate acyltransferase (GNPAT)
3. LPA(16:0/0:0) + cis-Vaccenoyl-CoA => Coenzyme A + PA(16:0/18:1(11Z)); enzyme: 1-acyl-sn-glycerol-3-phosphate acyltransferase delta (AGPAT4)
4. Transport: PA(16:0/18:1(11Z)) [Mitochondrial Outer Membrane] => PA(16:0/18:1(11Z)) [Mitochondrial Inner Membrane]
5. Cytidine triphosphate + PA(16:0/18:1(11Z)) => CDP-DG(16:0/18:1(11Z)) + Pyrophosphate; enzyme: Phosphatidate cytidylyltransferase 2 (CDS2); EC 2.7.7.41
6. CDP-DG(16:0/18:1(11Z)) + Glycerol 3-phosphate => Cytidine monophosphate + PGP(16:0/18:1(11Z)); enzyme: CDP-diacylglycerol--glycerol-3-phosphate 3-phosphatidyltransferase, mitochondrial (PGS1); EC 2.7.8.5
7. Water + PGP(16:0/18:1(11Z)) => PG(16:0/18:1(11Z)) + Phosphate; enzyme: Protein tyrosine phosphatase, mitochondrial 1 (PTPMT1)
8. CDP-DG(18:1(11Z)/18:1(9Z)) + PG(16:0/18:1(11Z)) => Cytidine monophosphate + CL(16:0/18:1(11Z)/18:1(11Z)/18:1(9Z)); enzyme: CRLS1 protein (CRLS1)

Linked pathways:
Glycolysis via Dihydroxyacetone phosphate

Proteins:
Glycerol-3-phosphate dehydrogenase [NAD(+)], cytoplasmic (GPD1, Q5EA88); Phosphatidate cytidylyltransferase 2 (CDS2, A0JNC1); Dihydroxyacetone phosphate acyltransferase (GNPAT, A4IF87); CDP-diacylglycerol--glycerol-3-phosphate 3-phosphatidyltransferase, mitochondrial (PGS1, Q2KJ28); CRLS1 protein (CRLS1, A5PJS7); Protein tyrosine phosphatase, mitochondrial 1 (PTPMT1, Q2NKZ7); 1-acyl-sn-glycerol-3-phosphate acyltransferase delta (AGPAT4, Q5E9R2)

Metabolites:
CDP-DG(16:0/18:1(11Z)); CDP-DG(18:1(11Z)/18:1(9Z)); CL(16:0/18:1(11Z)/18:1(11Z)/18:1(9Z)); Coenzyme A; Cytidine monophosphate; Cytidine triphosphate; Dihydroxyacetone phosphate; Glycerol 3-phosphate; Hydrogen Ion; LPA(16:0/0:0); NAD; NADH; PA(16:0/18:1(11Z)); PG(16:0/18:1(11Z)); PGP(16:0/18:1(11Z)); Palmityl-CoA; Phosphate; Pyrophosphate; Water; cis-Vaccenoyl-CoA

References:
PMID 22409430, PMID 16305752, PMID 19393038